One subsystem of minNW_allOutput (diCenzo-GC/Tn-Core), a genome-scale metabolic model of an organism or community that the file does not name: 38 reactions and 37 genes.
The model file names no subsystems; reactions are grouped by the subsystem or pathway that their identifiers have in BiGG, VMH, KEGG or MetaCyc, so a group may be only a fragment of its pathway.

1. (3R)-3-Hydroxybutanoyl-[acyl-carrier-protein] hydro-lyase, EC 2.3.1.85, 2.3.1.86, 4.2.1.58
   D-3-Hydroxyhexanoyl-[acp] <-> H2O + (2E)-Hexenoyl-[acp]  (cytosol)
   Genes: smc02092 or smc00328
   Note: PROTEIN_ASSOCIATION:(fabZ or fabA);KEGG_RID:R04954;PROTEIN_CLASS:2.3.1.86

2. Hexanoyl-[acyl-carrier protein]:oxoacyl- and enoyl-reducing and, EC 1.3.1.10, 1.3.1.39, 2.3.1.85
   H+ + NADPH + (2E)-Hexenoyl-[acp] -> NADP + Hexanoyl-ACP  (cytosol)
   Genes: smb20493
   Note: PROTEIN_ASSOCIATION:smb20493;KEGG_RID:R04956;PROTEIN_CLASS:1.3.1.10

3. hexanoyl-[acyl-carrier protein]:malonyl-[acyl-carrier-protein], EC 2.3.1.179, 2.3.1.180, 2.3.1.41
   H+ + Malonyl-acyl-carrierprotein- + Hexanoyl-ACP -> CO2 + ACP + 3-oxooctanoyl-acp  (cytosol)
   Genes: (smc01785 and (smc00574 or smc04273 or smc04275)) or smc00327
   Note: PROTEIN_ASSOCIATION:((fabH and (fabF or smc04273 or smc04275)) or fabB);KEGG_RID:R04957;PROTEIN_CLASS:2.3.1.86

4. (3R)-3-Hydroxyoctanoyl-[acyl-carrier-protein]:NADP+ oxidoreductase, EC 1.1.1.100, 2.3.1.85, 2.3.1.86
   NADP + (R)-3-Hydroxyoctanoyl-[acyl-carrier protein] <-> H+ + NADPH + 3-oxooctanoyl-acp  (cytosol)
   Genes: smc02522 or smc00778 or smc00264 or smb20871 or sma1629 or sma1398 or smc02037 or smc00372 or smc01157 or smc00136 or smc01571 or sma2019 or smc00572 or smc04391 or smc02041 or smb21474 or sma2165 or sma1367 or smb20210 or smc01991 or sma1629 or smc00268 or smc00880
   Note: PROTEIN_ASSOCIATION:(smc02522 or smc00778 or smc00264 or smb20871 or sma1629 or fabG or smc02037 or smc00372 or smc01157 or smc00136 or smc01571 or sma2019 or fabG or fabG or smc02041 or fabG or sma2165 or sma1367 or smb20210 or smc01991 or sma1629 or smc00268 or smc00880);KEGG_RID:R04536;PROTEIN_CLASS:2.3.1.86

5. dodecanoyl-[acyl-carrier-protein]:malonyl-[acyl-carrier-protein], EC 2.3.1.179, 2.3.1.180, 2.3.1.41
   H+ + Malonyl-acyl-carrierprotein- + Dodecanoyl-ACP <-> CO2 + ACP + 3-oxotetradecanoyl-acp  (cytosol)
   Genes: (smc01785 and (smc00574 or smc04273 or smc04275)) or smc00327
   Note: PROTEIN_ASSOCIATION:((fabH and (fabF or smc04273 or smc04275)) or fabB);KEGG_RID:R04726;PROTEIN_CLASS:2.3.1.86

6. (3R)-3-Hydroxytetradecanoyl-[acyl-carrier-protein]:NADP+, EC 1.1.1.100, 2.3.1.85, 2.3.1.86
   NADP + HMA <-> H+ + NADPH + 3-oxotetradecanoyl-acp  (cytosol)
   Genes: smc02522 or smc00778 or smc00264 or smb20871 or sma1629 or sma1398 or smc02037 or smc00372 or smc01157 or smc00136 or smc01571 or sma2019 or smc00572 or smc04391 or smc02041 or smb21474 or sma2165 or sma1367 or smb20210 or smc01991 or sma1629 or smc00268 or smc00880
   Note: PROTEIN_ASSOCIATION:(smc02522 or smc00778 or smc00264 or smb20871 or sma1629 or fabG or smc02037 or smc00372 or smc01157 or smc00136 or smc01571 or sma2019 or fabG or fabG or smc02041 or fabG or sma2165 or sma1367 or smb20210 or smc01991 or sma1629 or smc00268 or smc00880);KEGG_RID:R04566;PROTEIN_CLASS:2.3.1.86

7. acetyl-CoA:[acyl-carrier-protein] S-acetyltransferase, EC 2.3.1.179, 2.3.1.180, 2.3.1.38
   Acetyl-CoA + ACP <-> CoA + Acetyl-ACP  (cytosol)
   Genes: (smc01785 and (smc00574 or smc04273 or smc04275)) or smc00327
   Note: PROTEIN_ASSOCIATION:((fabH and (fabF or smc04273 or smc04275)) or fabB);KEGG_RID:R01624;PROTEIN_CLASS:2.3.1.86

8. Acyl-[acyl-carrier-protein]:malonyl-[acyl-carrier-protein], EC 2.3.1.179, 2.3.1.180, 2.3.1.41
   H+ + Malonyl-acyl-carrierprotein- + Acetyl-ACP <-> CO2 + ACP + Acetoacetyl-ACP  (cytosol)
   Genes: (smc01785 and (smc00574 or smc04273 or smc04275)) or smc00327
   Note: PROTEIN_ASSOCIATION:((fabH and (fabF or smc04273 or smc04275)) or fabB);KEGG_RID:R04355;PROTEIN_CLASS:2.3.1.86

9. (3R)-3-Hydroxybutanoyl-[acyl-carrier protein]:NADP+ oxidoreductase, EC 1.1.1.100, 2.3.1.85, 2.3.1.86
   NADP + (R)-3-Hydroxybutanoyl-[acyl-carrier protein] <-> H+ + NADPH + Acetoacetyl-ACP  (cytosol)
   Genes: smc02522 or smc00778 or smc00264 or smb20871 or sma1629 or sma1398 or smc02037 or smc00372 or smc01157 or smc00136 or smc01571 or sma2019 or smc00572 or smc04391 or smc02041 or smb21474 or sma2165 or sma1367 or smb20210 or smc01991 or sma1629 or smc00268 or smc00880
   Note: PROTEIN_ASSOCIATION:(smc02522 or smc00778 or smc00264 or smb20871 or sma1629 or fabG or smc02037 or smc00372 or smc01157 or smc00136 or smc01571 or sma2019 or fabG or fabG or smc02041 or fabG or sma2165 or sma1367 or smb20210 or smc01991 or sma1629 or smc00268 or smc00880);KEGG_RID:R04533;PROTEIN_CLASS:2.3.1.86

10. malonyl-ACP:[acyl-carrier-protein] transferase, EC 2.3.1.39, 2.3.1.85, 2.3.1.86
   ACP + Malonyl-CoA <-> CoA + Malonyl-acyl-carrierprotein-  (cytosol)
   Genes: smc00571
   Note: PROTEIN_ASSOCIATION:FabD;PROTEIN_CLASS:

11. butyryl-[acyl-carrier protein]:malonyl-[acyl-carrier-protein], EC 2.3.1.179, 2.3.1.180, 2.3.1.41
   H+ + Malonyl-acyl-carrierprotein- + Butyryl-ACP -> CO2 + ACP + 3-Oxohexanoyl-[acp]  (cytosol)
   Genes: (smc01785 and (smc00574 or smc04273 or smc04275)) or smc00327
   Note: PROTEIN_ASSOCIATION:((fabH and (fabF or smc04273 or smc04275)) or fabB);KEGG_RID:R04952;PROTEIN_CLASS:2.3.1.86

12. (3R)-3-Hydroxyhexanoyl-[acyl-carrier-protein]:NADP+ oxidoreductase, EC 1.1.1.100, 2.3.1.85, 2.3.1.86
   NADP + D-3-Hydroxyhexanoyl-[acp] <-> H+ + NADPH + 3-Oxohexanoyl-[acp]  (cytosol)
   Genes: smc02522 or smc00778 or smc00264 or smb20871 or sma1629 or sma1398 or smc02037 or smc00372 or smc01157 or smc00136 or smc01571 or sma2019 or smc00572 or smc04391 or smc02041 or smb21474 or sma2165 or sma1367 or smb20210 or smc01991 or sma1629 or smc00268 or smc00880
   Note: PROTEIN_ASSOCIATION:(smc02522 or smc00778 or smc00264 or smb20871 or sma1629 or fabG or smc02037 or smc00372 or smc01157 or smc00136 or smc01571 or sma2019 or fabG or fabG or smc02041 or fabG or sma2165 or sma1367 or smb20210 or smc01991 or sma1629 or smc00268 or smc00880);KEGG_RID:R04953;PROTEIN_CLASS:2.3.1.86

13. Decanoyl-[acyl-carrier protein]:malonyl-[acyl-carrier-protein], EC 2.3.1.179, 2.3.1.180, 2.3.1.41
   H+ + Malonyl-acyl-carrierprotein- + Decanoyl-ACP -> CO2 + ACP + 3-oxododecanoyl-acp  (cytosol)
   Genes: (smc01785 and (smc00574 or smc04273 or smc04275)) or smc00327
   Note: PROTEIN_ASSOCIATION:((fabH and (fabF or smc04273 or smc04275)) or fabB);KEGG_RID:R04963;PROTEIN_CLASS:2.3.1.86

14. (3R)-3-Hydroxydodecanoyl-[acyl-carrier-protein]:NADP+ oxidoreductase, EC 1.1.1.100, 2.3.1.85, 2.3.1.86
   NADP + D-3-Hydroxydodecanoyl-[acp] <-> H+ + NADPH + 3-oxododecanoyl-acp  (cytosol)
   Genes: smc02522 or smc00778 or smc00264 or smb20871 or sma1629 or sma1398 or smc02037 or smc00372 or smc01157 or smc00136 or smc01571 or sma2019 or smc00572 or smc04391 or smc02041 or smb21474 or sma2165 or sma1367 or smb20210 or smc01991 or sma1629 or smc00268 or smc00880
   Note: PROTEIN_ASSOCIATION:(smc02522 or smc00778 or smc00264 or smb20871 or sma1629 or fabG or smc02037 or smc00372 or smc01157 or smc00136 or smc01571 or sma2019 or fabG or fabG or smc02041 or fabG or sma2165 or sma1367 or smb20210 or smc01991 or sma1629 or smc00268 or smc00880);KEGG_RID:R04964;PROTEIN_CLASS:2.3.1.86

15. Tetradecanoyl-[acyl-carrier protein]:malonyl-[acyl-carrier-protein], EC 2.3.1.179, 2.3.1.180, 2.3.1.41
   H+ + Malonyl-acyl-carrierprotein- + Myristoyl-ACP -> CO2 + ACP + 3-oxohexadecanoyl-acp  (cytosol)
   Genes: (smc01785 and (smc00574 or smc04273 or smc04275)) or smc00327
   Note: PROTEIN_ASSOCIATION:((fabH and (fabF or smc04273 or smc04275)) or fabB);KEGG_RID:R04968;PROTEIN_CLASS:2.3.1.86

16. (3R)-3-Hydroxypalmitoyl-[acyl-carrier-protein]:NADP+ oxidoreductase, EC 1.1.1.100, 2.3.1.85, 2.3.1.86
   NADP + R-3-hydroxypalmitoyl-acyl-carrierprotein- <-> H+ + NADPH + 3-oxohexadecanoyl-acp  (cytosol)
   Genes: smc02522 or smc00778 or smc00264 or smb20871 or sma1629 or sma1398 or smc02037 or smc00372 or smc01157 or smc00136 or smc01571 or sma2019 or smc00572 or smc04391 or smc02041 or smb21474 or sma2165 or sma1367 or smb20210 or smc01991 or sma1629 or smc00268 or smc00880
   Note: PROTEIN_ASSOCIATION:(smc02522 or smc00778 or smc00264 or smb20871 or sma1629 or fabG or smc02037 or smc00372 or smc01157 or smc00136 or smc01571 or sma2019 or fabG or fabG or smc02041 or fabG or sma2165 or sma1367 or smb20210 or smc01991 or sma1629 or smc00268 or smc00880);KEGG_RID:R04543;PROTEIN_CLASS:2.3.1.86

17. Octanoyl-[acyl-carrier protein]:malonyl-[acyl-carrier-protein], EC 2.3.1.179, 2.3.1.180, 2.3.1.41
   H+ + Malonyl-acyl-carrierprotein- + Octanoyl-ACP -> CO2 + ACP + 3-oxodecanoyl-acp  (cytosol)
   Genes: (smc01785 and (smc00574 or smc04273 or smc04275)) or smc00327
   Note: PROTEIN_ASSOCIATION:((fabH and (fabF or smc04273 or smc04275)) or fabB);KEGG_RID:R04960;PROTEIN_CLASS:2.3.1.86

18. (3R)-3-Hydroxydecanoyl-[acyl-carrier-protein]:NADP+ oxidoreductase, EC 1.1.1.100, 2.3.1.85, 2.3.1.86
   NADP + (R)-3-Hydroxydecanoyl-[acyl-carrier protein] <-> H+ + NADPH + 3-oxodecanoyl-acp  (cytosol)
   Genes: smc02522 or smc00778 or smc00264 or smb20871 or sma1629 or sma1398 or smc02037 or smc00372 or smc01157 or smc00136 or smc01571 or sma2019 or smc00572 or smc04391 or smc02041 or smb21474 or sma2165 or sma1367 or smb20210 or smc01991 or sma1629 or smc00268 or smc00880
   Note: PROTEIN_ASSOCIATION:(smc02522 or smc00778 or smc00264 or smb20871 or sma1629 or fabG or smc02037 or smc00372 or smc01157 or smc00136 or smc01571 or sma2019 or fabG or fabG or smc02041 or fabG or sma2165 or sma1367 or smb20210 or smc01991 or sma1629 or smc00268 or smc00880);KEGG_RID:R04534;PROTEIN_CLASS:2.3.1.86

19. Hexanoyl-[acyl-carrier protein]:malonyl-CoA, EC 1.3.1.9, 2.3.1.86
   H+ + NADH + (2E)-Hexenoyl-[acp] -> NAD + Hexanoyl-ACP  (cytosol)
   Genes: smc00005 or smc00326
   Note: PROTEIN_ASSOCIATION:(fabI1 or fabI2);KEGG_RID:R04955;PROTEIN_CLASS:1.3.1.9

20. (3R)-3-Hydroxypalmitoyl-[acyl-carrier-protein] hydro-lyase, EC 2.3.1.85, 2.3.1.86, 4.2.1.59
   HMA <-> H2O + (2E)-Tetradecenoyl-[acp]  (cytosol)
   Genes: smc02092 or smc00328
   Note: PROTEIN_ASSOCIATION:(fabZ or fabA);KEGG_RID:R04568;PROTEIN_CLASS:2.3.1.86

21. Tetradecanoyl-[acyl-carrier protein]:malonyl-CoA, EC 1.3.1.10, 2.3.1.85
   NADP + Myristoyl-ACP <-> H+ + NADPH + (2E)-Tetradecenoyl-[acp]  (cytosol)
   Genes: smb20493
   Note: PROTEIN_ASSOCIATION:smb20493;KEGG_RID:R04967;PROTEIN_CLASS:1.3.1.10

22. Tetradecanoyl-[acyl-carrier protein]:malonyl-CoA, EC 1.3.1.9, 2.3.1.86
   H+ + NADH + (2E)-Tetradecenoyl-[acp] -> NAD + Myristoyl-ACP  (cytosol)
   Genes: smc00005 or smc00326
   Note: PROTEIN_ASSOCIATION:(fabI1 or fabI2);KEGG_RID:R04966;PROTEIN_CLASS:1.3.1.9

23. (3R)-3-Hydroxybutanoyl-[acyl-carrier-protein] hydro-lyase, EC 2.3.1.85, 2.3.1.86, 4.2.1.58
   (R)-3-Hydroxyoctanoyl-[acyl-carrier protein] <-> H2O + (2E)-Octenoyl-[acp]  (cytosol)
   Genes: smc00328 or smc02092
   Note: PROTEIN_ASSOCIATION:(fabA or fabZ);KEGG_RID:R04537;PROTEIN_CLASS:2.3.1.86

24. Octanoyl-[acyl-carrier protein]:malonyl-CoA, EC 1.3.1.9, 2.3.1.86
   H+ + NADH + (2E)-Octenoyl-[acp] -> NAD + Octanoyl-ACP  (cytosol)
   Genes: smc00005 or smc00326
   Note: PROTEIN_ASSOCIATION:(fabI1 or fabI2);KEGG_RID:R04958;PROTEIN_CLASS:1.3.1.9

25. Octanoyl-[acyl-carrier protein]:malonyl-CoA, EC 1.3.1.10, 1.3.1.39, 2.3.1.85
   H+ + NADPH + (2E)-Octenoyl-[acp] -> NADP + Octanoyl-ACP  (cytosol)
   Genes: smb20493
   Note: PROTEIN_ASSOCIATION:smb20493;KEGG_RID:R04959;PROTEIN_CLASS:1.3.1.10

26. (3R)-3-Hydroxybutanoyl-[acyl-carrier-protein] hydro-lyase, EC 4.2.1.58
   (R)-3-Hydroxybutanoyl-[acyl-carrier protein] <-> H2O + But-2-enoyl-[acyl-carrier protein]  (cytosol)
   Genes: smc02092 or smc00328
   Note: PROTEIN_ASSOCIATION:(fabZ or fabA);KEGG_RID:R04428;PROTEIN_CLASS:4.2.1.58

27. Butyryl-[acyl-carrier protein]:malonyl-CoA, EC 1.3.1.9, 2.3.1.86
   H+ + NADH + But-2-enoyl-[acyl-carrier protein] -> NAD + Butyryl-ACP  (cytosol)
   Genes: smc00005 or smc00326
   Note: PROTEIN_ASSOCIATION:(fabI1 or fabI2);KEGG_RID:R04429;PROTEIN_CLASS:1.3.1.9

28. Butyryl-[acyl-carrier protein]:malonyl-CoA, EC 1.3.1.10
   H+ + NADPH + But-2-enoyl-[acyl-carrier protein] -> NADP + Butyryl-ACP  (cytosol)
   Genes: smb20493
   Note: PROTEIN_ASSOCIATION:smb20493;KEGG_RID:R04430;PROTEIN_CLASS:1.3.1.10

29. (3R)-3-Hydroxybutanoyl-[acyl-carrier-protein] hydro-lyase, EC 2.3.1.85, 2.3.1.86, 4.2.1.58
   (R)-3-Hydroxydecanoyl-[acyl-carrier protein] <-> H2O + (2E)-Decenoyl-[acp]  (cytosol)
   Genes: smc00328 or smc02092
   Note: PROTEIN_ASSOCIATION:(fabA or fabZ);KEGG_RID:R04535;PROTEIN_CLASS:2.3.1.86

30. Decanoyl-[acyl-carrier protein]:malonyl-CoA, EC 1.3.1.10, 2.3.1.85
   H+ + NADPH + (2E)-Decenoyl-[acp] -> NADP + Decanoyl-ACP  (cytosol)
   Genes: smb20493
   Note: PROTEIN_ASSOCIATION:smb20493;KEGG_RID:R04962;PROTEIN_CLASS:1.3.1.10

31. Decanoyl-[acyl-carrier protein]:malonyl-CoA, EC 1.3.1.9, 2.3.1.86
   H+ + NADH + (2E)-Decenoyl-[acp] -> NAD + Decanoyl-ACP  (cytosol)
   Genes: smc00005 or smc00326
   Note: PROTEIN_ASSOCIATION:(fabI1 or fabI2);KEGG_RID:R04961;PROTEIN_CLASS:1.3.1.9

32. Palmitate:CoA ligase (AMP-forming), EC 6.2.1.3
   H+ + ATP + CoA + Palmitate -> PPi + AMP + Palmitoyl-CoA  (cytosol)
   Genes: smc00592 or smc02162 or smc00965 or smc00261
   Note: PROTEIN_ASSOCIATION:(smc00592 or fadD or smc00965 or smc00261);KEGG_RID:R01280;PROTEIN_CLASS:6.2.1.3

33. (3R)-3-Hydroxypalmitoyl-[acyl-carrier-protein] hydro-lyase, EC 2.3.1.85, 2.3.1.86, 4.2.1.61
   R-3-hydroxypalmitoyl-acyl-carrierprotein- <-> H2O + (2E)-Hexadecenoyl-[acp]  (cytosol)
   Genes: smc00328 or smc02092
   Note: PROTEIN_ASSOCIATION:(fabA or fabZ);KEGG_RID:R04544;PROTEIN_CLASS:2.3.1.86

34. Hexadecanoyl-[acyl-carrier protein]:malonyl-CoA, EC 1.3.1.9, 2.3.1.86
   H+ + NADH + (2E)-Hexadecenoyl-[acp] -> NAD + hexadecanoyl-acp  (cytosol)
   Genes: smc00005 or smc00326
   Note: PROTEIN_ASSOCIATION:(fabI1 or fabI2);KEGG_RID:R04969;PROTEIN_CLASS:1.3.1.9

35. Hexadecanoyl-[acyl-carrier protein:malonyl-CoA, EC 1.3.1.10, 2.3.1.85
   H+ + NADPH + (2E)-Hexadecenoyl-[acp] -> NADP + hexadecanoyl-acp  (cytosol)
   Genes: smb20493
   Note: PROTEIN_ASSOCIATION:smb20493;KEGG_RID:R04970;PROTEIN_CLASS:1.3.1.10

36. (3R)-3-Hydroxybutanoyl-[acyl-carrier-protein] hydro-lyase, EC 2.3.1.85, 2.3.1.86, 4.2.1.58
   D-3-Hydroxydodecanoyl-[acp] <-> H2O + (2E)-Dodecenoyl-[acp]  (cytosol)
   Genes: smc02092 or smc00328
   Note: PROTEIN_ASSOCIATION:(fabZ or fabA);KEGG_RID:R04965;PROTEIN_CLASS:2.3.1.86

37. Dodecanoyl-[acyl-carrier protein]:malonyl-CoA, EC 1.3.1.9, 2.3.1.86
   H+ + NADH + (2E)-Dodecenoyl-[acp] -> NAD + Dodecanoyl-ACP  (cytosol)
   Genes: smc00005 or smc00326
   Note: PROTEIN_ASSOCIATION:(fabI1 or fabI2);KEGG_RID:R04724;PROTEIN_CLASS:1.3.1.9

38. Dodecanoyl-[acyl-carrier protein]: malonyl-CoA, EC 1.3.1.10, 1.3.1.39, 2.3.1.85
   H+ + NADPH + (2E)-Dodecenoyl-[acp] -> NADP + Dodecanoyl-ACP  (cytosol)
   Genes: smb20493
   Note: PROTEIN_ASSOCIATION:smb20493;KEGG_RID:R04725;PROTEIN_CLASS:1.3.1.10

Genes: smc02092, smc00328, smc00005, smc00326, smc02522, smc00778, smc00264, smb20871, sma1629, sma1398, smc02037, smc00372, smc01157, smc00136, smc01571, sma2019, smc00572, smc04391, smc02041, smb21474, sma2165, sma1367, smb20210, smc01991, smc00268, smc00880, smc01785, smc00574, smc04273, smc04275, smc00327, smb20493, smc00592, smc02162, smc00965, smc00261, smc00571

Subsystem: Fatty acid biosynthesis